soybeangeorge (diCenzo-Lab/011_2023_Soybean_FBA): acylated cyanidin galactoside biosynthesis
Organism: an organism or community that the file does not name
6 reactions and 2 genes.
The model file names no subsystems; reactions are grouped by the subsystem or pathway that their identifiers have in BiGG, VMH, KEGG or MetaCyc, so a group may be only a fragment of its pathway.

1. cyanidin 3-O-galactosyltransferase (R_RXN-13960_c)
   UDP-α-D-galactose + cyanidin → UDP + cyanidin-3-O-β-D-galactoside  (cytosol)
   Genes: GN7V-52379 or GN7V-61684

2. cyanidin 3-O-galactoside 2''-O-xylosyltransferase (R_RXN-13974_c)
   UDP-α-D-xylose + cyanidin-3-O-β-D-galactoside → H+ + UDP + cyanidin 3-O-(β-D-xylosyl-(1→2)-β-D-galactoside)  (cytosol)

3. cyanidin 3-O-glactoside 2"-O-xyloside glucosykltransferase (R_RXN-15321_c)
   UDP-α-D-glucose + cyanidin 3-O-(β-D-xylosyl-(1→2)-β-D-galactoside) → H+ + UDP + cyanidin 3-O-(6-O-β-D-glucosyl-2-O-β-D-xylosyl-β-D-galactoside)  (cytosol)

4. cyanidin 3-O-(6-O-glucosyl-2-O-xylosylgalactoside) 6'''-O-4-hydroxycinnamoyltransferase (R_RXN-13962_c)
   1-O-(4-coumaroyl)-β-D-glucose + cyanidin 3-O-(6-O-β-D-glucosyl-2-O-β-D-xylosyl-β-D-galactoside) → H+ + β-D-glucose + cyanidin O-O-[6-O-(6-O-4-hydroxycinnamoyl-β-D-glucosyl)-2-O-β-D-xylosyl-β-D-galactoside]  (cytosol)

5. cyanidin 3-O-(6-O-glucosyl-2-O-xylosylgalactoside) 6'''-O-sinapoyltransferase (R_RXN-15322_c)
   1-O-sinapoyl-β-D-glucose + cyanidin 3-O-(6-O-β-D-glucosyl-2-O-β-D-xylosyl-β-D-galactoside) → H+ + β-D-glucose + cyanidin O-O-[6-O-(6-O-sinapoyl-β-D-glucosyl)-2-O-β-D-xylosyl-β-D-galactoside]  (cytosol)

6. cyanidin 3-O-(6-O-glucosyl-2-O-xylosylgalactoside) 6'''-O-feruloyltransferase (R_RXN-15323_c)
   cyanidin 3-O-(6-O-β-D-glucosyl-2-O-β-D-xylosyl-β-D-galactoside) + 1-O-feruloyl-β-D-glucose → H+ + β-D-glucose + cyanidin O-O-[6-O-(6-O-feruloyl-β-D-glucosyl)-2-O-β-D-xylosyl-β-D-galactoside]  (cytosol)